One subsystem of iCyh755 (Fxe/biomodels), a genome-scale metabolic model of an organism or community that the file does not name: 12 reactions and 12 genes.
The model file names no subsystems; reactions are grouped by the subsystem or pathway that their identifiers have in BiGG, VMH, KEGG or MetaCyc, so a group may be only a fragment of its pathway.

- ATP + PRPP -> PPi + Phosphoribosyl-ATP in the cytosol. 1-(5-Phospho-D-ribosyl)-ATP:pyrophosphate phosphoribosyl-transferase (EC 2.4.2.17), encoded by Cyan8802_2764 and Cyan8802_1384.
- H2O + Phosphoribosyl-ATP -> H+ + PPi + Phosphoribosyl-AMP in the cytosol. Phosphoribosyl-ATP pyrophosphohydrolase (EC 3.6.1.31), encoded by Cyan8802_3403.
- H2O + H+ + Phosphoribosyl-AMP -> phosphoribosylformiminoaicar-phosphate in the cytosol. 1-(5-phospho-D-ribosyl)-AMP 1,6-hydrolase (EC 3.5.4.19), encoded by Cyan8802_3403.
- phosphoribosylformiminoaicar-phosphate -> phosphoribulosylformimino-AICAR-phosphate in the cytosol. N-(5'-Phospho-D-ribosylformimino)-5-amino-1- (EC 5.3.1.16), encoded by Cyan8802_0338.
- L-Glutamine + phosphoribulosylformimino-AICAR-phosphate -> L-Glutamate + H+ + D-erythro-imidazol-glycerol-phosphate + AICAR in the cytosol. Imidazole-glycerol-3-phosphate synthase (EC 2.4.2.-, 4.1.3.-, 4.3.2.10), encoded by Cyan8802_0714 and Cyan8802_1529.
- L-Glutamate + imidazole acetol-phosphate -> 2-Oxoglutarate + H+ + L-histidinol-phosphate in the cytosol. 5-Amino-2-oxopentanoate:2-oxoglutarate aminotransferase (EC 2.6.1.9), encoded by Cyan8802_1499.
- H2O + L-histidinol-phosphate -> H+ + Phosphate + L-Histidinol in the cytosol. L-Histidinol-phosphate phosphohydrolase (EC 3.1.3.15), encoded by Cyan8802_0089.
- NAD + L-Histidinol <-> NADH + H+ + L-Histidinal in the cytosol. L-Histidinol:NAD+ oxidoreductase (EC 1.1.1.23), encoded by Cyan8802_0200 or Cyan8802_3453.
- H2O + NAD + L-Histidinal -> NADH + 2 H+ + L-Histidine in the cytosol. L-Histidinal:NAD+ oxidoreductase (EC 1.1.1.23), encoded by Cyan8802_0200 or Cyan8802_3453.
- H+ + L-Histidine -> CO2 + Histamine in the cytosol. L-Histidine carboxy-lyase (EC 4.1.1.28), encoded by Cyan8802_0909.
- H+ + D-erythro-imidazol-glycerol-phosphate -> H2O + imidazole acetol-phosphate in the cytosol. D-erythro-1-(Imidazol-4-yl)glycerol 3-phosphate hydro-lyase (EC 4.2.1.19), encoded by Cyan8802_0089.
- H2O + N-Formyl-L-aspartate <-> L-Aspartate + Formate in the cytosol. N-Formyl-L-aspartate amidohydrolase (EC 3.5.1.15), encoded by Cyan8802_0370.

Subsystem: Histidine metabolism